Pathway: Metabolic pathways - Jeongeupia wiesaeckerbachi (part 2 of 4)
KEGG pathway jwk01100
Organism: Jeongeupia wiesaeckerbachi (Prokaryotes > Bacteria > Betaproteobacteria > Jeongeupia)
Projected from a reference pathway through KEGG orthologs, so not all of it need apply to this organism.
Only part of this genome's gene assignments is listed here.

[Pimeloyl-ACP biosynthesis, BioC-BioH pathway, malonyl-ACP => pimeloyl-ACP (module M00572, complete in this genome)]
(4) 3-Hydroxyglutaryl-[acp] methyl ester <=> Enoylglutaryl-[acp] methyl ester. 3-Hydroxyglutaryl-[acp] methyl ester <=> Enoylglutaryl-[acp] methyl ester + H2O (R10117, EC 4.2.1.59). Catalysed by 3-hydroxyacyl-[acyl-carrier-protein] dehydratase: fabZ.
(5) Enoylglutaryl-[acp] methyl ester <=> Glutaryl-[acp] methyl ester. Enoylglutaryl-[acp] methyl ester + NADPH + H+ <=> Glutaryl-[acp] methyl ester + NADP+ (R10118, EC 1.3.1.10). Catalysed by enoyl-[acyl-carrier protein] reductase I: fabI.
(6) Glutaryl-[acp] methyl ester <=> 3-Ketopimeloyl-[acp] methyl ester. Reaction R10119.
(7) 3-Ketopimeloyl-[acp] methyl ester <=> 3-Hydroxypimeloyl-[acp] methyl ester. Reaction R10120.
(8) 3-Hydroxypimeloyl-[acp] methyl ester <=> Enoylpimeloyl-[acp] methyl ester. 3-Hydroxypimeloyl-[acp] methyl ester <=> Enoylpimeloyl-[acp] methyl ester + H2O (R10121, EC 4.2.1.59). Catalysed by 3-hydroxyacyl-[acyl-carrier-protein] dehydratase: fabZ.
(9) Enoylpimeloyl-[acp] methyl ester <=> Pimeloyl-[acyl-carrier protein] methyl ester. Enoylpimeloyl-[acp] methyl ester + NADPH + H+ <=> Pimeloyl-[acyl-carrier protein] methyl ester + NADP+ (R10122, EC 1.3.1.10). Catalysed by enoyl-[acyl-carrier protein] reductase I: fabI.
(10) Pimeloyl-[acyl-carrier protein] methyl ester <=> Pimeloyl-[acyl-carrier protein]. Pimeloyl-[acyl-carrier protein] methyl ester + H2O <=> Pimeloyl-[acyl-carrier protein] + Methanol (R09725, EC 3.1.1.85). Catalysed by pimeloyl-[acyl-carrier protein] methyl ester esterase: bioH (R0382_001770).

[UDP-MurNAc biosynthesis, Fru-6P => UDP-MurNAc (module M00995, complete in this genome)]
(1) D-Fructose 6-phosphate <=> D-Glucosamine 6-phosphate. Reaction R00768.
(2) D-Glucosamine 6-phosphate <=> alpha-D-Glucosamine 1-phosphate. alpha-D-Glucosamine 1-phosphate <=> D-Glucosamine 6-phosphate (R02060, EC 5.4.2.10). Catalysed by phosphoglucosamine mutase: glmM (R0382_000173).
(3) alpha-D-Glucosamine 1-phosphate <=> N-Acetyl-alpha-D-glucosamine 1-phosphate. Acetyl-CoA + alpha-D-Glucosamine 1-phosphate <=> CoA + N-Acetyl-alpha-D-glucosamine 1-phosphate (R05332, EC 2.3.1.157). Catalysed by bifunctional UDP-N-acetylglucosamine pyrophosphorylase / glucosamine-1-phosphate N-acetyltransferase: glmU (R0382_001204).
(4) N-Acetyl-alpha-D-glucosamine 1-phosphate <=> UDP-N-acetyl-alpha-D-glucosamine. UTP + N-Acetyl-alpha-D-glucosamine 1-phosphate <=> Diphosphate + UDP-N-acetyl-alpha-D-glucosamine (R00416, EC 2.7.7.23). Catalysed by bifunctional UDP-N-acetylglucosamine pyrophosphorylase / glucosamine-1-phosphate N-acetyltransferase: glmU.
(5) UDP-N-acetyl-alpha-D-glucosamine <=> UDP-N-acetyl-3-(1-carboxyvinyl)-D-glucosamine. Phosphoenolpyruvate + UDP-N-acetyl-alpha-D-glucosamine <=> UDP-N-acetyl-3-(1-carboxyvinyl)-D-glucosamine + Orthophosphate (R00660, EC 2.5.1.7). Catalysed by UDP-N-acetylglucosamine 1-carboxyvinyltransferase: murA (R0382_000765).
(6) UDP-N-acetyl-3-(1-carboxyvinyl)-D-glucosamine <=> UDP-N-acetylmuramate. UDP-N-acetylmuramate + NAD+ <=> UDP-N-acetyl-3-(1-carboxyvinyl)-D-glucosamine + NADH + H+ (R03191, EC 1.3.1.98). Catalysed by UDP-N-acetylmuramate dehydrogenase: murB (R0382_001589). Alternatively: UDP-N-acetylmuramate + NADP+ <=> UDP-N-acetyl-3-(1-carboxyvinyl)-D-glucosamine + NADPH + H+ (R03192, EC 1.3.1.98). Catalysed by UDP-N-acetylmuramate dehydrogenase: murB.

[ADP-LDmanHep biosynthesis, sedoheptulose-7P => ADP-LDmanHep (module M00064, complete in this genome)]
(1) Sedoheptulose 7-phosphate <=> D-glycero-beta-D-manno-Heptose 7-phosphate (R05645, EC 5.3.1.28). Catalysed by D-sedoheptulose 7-phosphate isomerase: R0382_000373.
(2) D-glycero-beta-D-manno-Heptose 7-phosphate <=> D-glycero-beta-D-manno-Heptose 1,7-bisphosphate. ATP + D-glycero-beta-D-manno-Heptose 7-phosphate <=> ADP + D-glycero-beta-D-manno-Heptose 1,7-bisphosphate (R05646, EC 2.7.1.167). Catalysed by D-glycero-beta-D-manno-heptose-7-phosphate kinase: rfaE1 (R0382_002885).
(3) D-glycero-beta-D-manno-Heptose 1,7-bisphosphate <=> D-glycero-beta-D-manno-Heptose 1-phosphate. D-glycero-beta-D-manno-Heptose 1,7-bisphosphate + H2O <=> D-glycero-beta-D-manno-Heptose 1-phosphate + Orthophosphate (R05647, EC 3.1.3.82). Catalysed by D-glycero-D-manno-heptose 1,7-bisphosphate phosphatase: gmhB (R0382_000695).
(4) D-glycero-beta-D-manno-Heptose 1-phosphate <=> ADP-D-glycero-beta-D-manno-heptose. ATP + D-glycero-beta-D-manno-Heptose 1-phosphate <=> Diphosphate + ADP-D-glycero-beta-D-manno-heptose (R05644, EC 2.7.7.70). Catalysed by D-glycero-beta-D-manno-heptose 1-phosphate adenylyltransferase: rfaE2 (R0382_001783).
(5) ADP-D-glycero-beta-D-manno-heptose <=> ADP-L-glycero-beta-D-manno-heptose (R05176, EC 5.1.3.20). Catalysed by ADP-L-glycero-D-manno-heptose 6-epimerase: rfaD (R0382_003022).

[Glyoxylate cycle (module M00012, complete in this genome)]
(1) Acetyl-CoA + Oxaloacetate <=> Citrate. Reaction R00351 (gltA, prpC), as in step 1 of module M00010.
(2) Citrate <=> cis-Aconitate. Reaction R01325 (acnB, acnA), as in step 2 of module M00010.
(3) cis-Aconitate <=> Isocitrate. Reaction R01900 (acnB, acnA), as in step 2 of module M00010.
(4) Isocitrate <=> Glyoxylate. Isocitrate <=> Succinate + Glyoxylate (R00479, EC 4.1.3.1). Catalysed by isocitrate/methylisocitrate lyase: aceA (R0382_001837).
(5) Acetyl-CoA + Glyoxylate <=> (S)-Malate. (S)-Malate + CoA <=> Acetyl-CoA + H2O + Glyoxylate (R00472, EC 2.3.3.9). Catalysed by malate synthase: aceB (R0382_001830).
(6) (S)-Malate <=> Oxaloacetate. Reaction R00342.

[Methylcitrate cycle (module M00982, complete in this genome)]
(1) Oxaloacetate + Propanoyl-CoA <=> 2-Methylcitrate. 2-Methylcitrate + CoA <=> Propanoyl-CoA + Oxaloacetate + H2O (R00931, EC 2.3.3.5). Catalysed by 2-methylcitrate synthase: prpC.
(2) 2-Methylcitrate <=> 2-Methyl-trans-aconitate. Reaction R11263.
(3) 2-Methyl-trans-aconitate <=> (Z)-But-2-ene-1,2,3-tricarboxylate. Reaction R11264.
(4) (Z)-But-2-ene-1,2,3-tricarboxylate <=> (2S,3R)-3-Hydroxybutane-1,2,3-tricarboxylate. (2S,3R)-3-Hydroxybutane-1,2,3-tricarboxylate <=> (Z)-But-2-ene-1,2,3-tricarboxylate + H2O (R04425, EC 4.2.1.99). Catalysed by aconitate hydratase 2 / 2-methylisocitrate dehydratase: acnB; aconitate hydratase A / 2-methylisocitrate dehydratase: acnA.
(5) (2S,3R)-3-Hydroxybutane-1,2,3-tricarboxylate <=> Succinate. (2S,3R)-3-Hydroxybutane-1,2,3-tricarboxylate <=> Pyruvate + Succinate (R00409, EC 4.1.3.30). Catalysed by isocitrate/methylisocitrate lyase: aceA.
(6) Succinate <=> Fumarate. Quinone + Succinate <=> Hydroquinone + Fumarate (R02164, EC 1.3.5.1). Catalysed by succinate dehydrogenase flavoprotein subunit: sdhA (R0382_002710); succinate dehydrogenase iron-sulfur subunit: R0382_002711; succinate dehydrogenase cytochrome b subunit: sdhC (R0382_002708); succinate dehydrogenase membrane anchor subunit: sdhD (R0382_002709).
(7) Fumarate <=> (S)-Malate. (S)-Malate <=> Fumarate + H2O (R01082, EC 4.2.1.2). Catalysed by fumarate hydratase, class II: fumC (R0382_003545).
(8) (S)-Malate <=> Oxaloacetate. Reaction R00342 or R00361.

[Entner-Doudoroff pathway, glucose-6P => glyceraldehyde-3P + pyruvate (module M00008, complete in this genome)]
(1) beta-D-Glucose 6-phosphate <=> D-Glucono-1,5-lactone 6-phosphate. Reaction R02736 (zwf), as in step 1 of module M00004.
(2) D-Glucono-1,5-lactone 6-phosphate <=> 6-Phospho-D-gluconate. Reaction R02035 (pgl, R0382_002147), as in step 2 of module M00004.
(3) 6-Phospho-D-gluconate <=> 2-Dehydro-3-deoxy-6-phospho-D-gluconate. 6-Phospho-D-gluconate <=> 2-Dehydro-3-deoxy-6-phospho-D-gluconate + H2O (R02036, EC 4.2.1.12). Catalysed by phosphogluconate dehydratase: edd (R0382_000069).
(4) 2-Dehydro-3-deoxy-6-phospho-D-gluconate <=> D-Glyceraldehyde 3-phosphate + Pyruvate (R05605, EC 4.1.2.14). Catalysed by 2-dehydro-3-deoxyphosphogluconate aldolase / (4S)-4-hydroxy-2-oxoglutarate aldolase: eda (R0382_000068).

[Biotin biosynthesis, pimeloyl-ACP/CoA => biotin (module M00123, complete in this genome)]
(1) Pimeloyl-[acyl-carrier protein] <=> 8-Amino-7-oxononanoate. Pimeloyl-[acyl-carrier protein] + L-Alanine <=> 8-Amino-7-oxononanoate + Acyl-carrier protein + CO2 (R10124, EC 2.3.1.47). Catalysed by 8-amino-7-oxononanoate synthase: bioF (R0382_001769).
(2) New starting compound: Pimeloyl-CoA <=> 8-Amino-7-oxononanoate. Pimeloyl-CoA + L-Alanine <=> 8-Amino-7-oxononanoate + CoA + CO2 (R03210, EC 2.3.1.47). Catalysed by 8-amino-7-oxononanoate synthase: bioF.
(3) 8-Amino-7-oxononanoate <=> 7,8-Diaminononanoate. Reaction R03231.
(4) 7,8-Diaminononanoate <=> Dethiobiotin. ATP + 7,8-Diaminononanoate + CO2 <=> ADP + Orthophosphate + Dethiobiotin (R03182, EC 6.3.3.3). Catalysed by dethiobiotin synthetase: bioD (R0382_003459).
(5) Dethiobiotin <=> Biotin. Dethiobiotin + Sulfur donor + 2 S-Adenosyl-L-methionine + 2 e- + 2 H+ <=> Biotin + 2 L-Methionine + 2 5'-Deoxyadenosine (R01078, EC 2.8.1.6). Catalysed by biotin synthase: bioB (R0382_003180).

[Leucine biosynthesis, 2-oxoisovalerate => 2-oxoisocaproate (module M00432, complete in this genome)]
(1) 3-Methyl-2-oxobutanoic acid + Acetyl-CoA <=> alpha-Isopropylmalate. alpha-Isopropylmalate + CoA <=> Acetyl-CoA + 3-Methyl-2-oxobutanoic acid + H2O (R01213, EC 2.3.3.13). Catalysed by 2-isopropylmalate synthase: R0382_001519, R0382_003377.
(2) alpha-Isopropylmalate => (2R,3S)-3-Isopropylmalate. alpha-Isopropylmalate <=> 2-Isopropylmaleate + H2O (R03968, EC 4.2.1.33). Catalysed by 3-isopropylmalate/(R)-2-methylmalate dehydratase large subunit: leuC (R0382_002731); 3-isopropylmalate/(R)-2-methylmalate dehydratase small subunit: leuD (R0382_002733). Then: (2R,3S)-3-Isopropylmalate <=> 2-Isopropylmaleate + H2O (R04001, EC 4.2.1.33). Catalysed by 3-isopropylmalate/(R)-2-methylmalate dehydratase large subunit: leuC; 3-isopropylmalate/(R)-2-methylmalate dehydratase small subunit: leuD.
(3) (2R,3S)-3-Isopropylmalate <=> 4-Methyl-2-oxopentanoate. (2R,3S)-3-Isopropylmalate + NAD+ <=> (2S)-2-Isopropyl-3-oxosuccinate + NADH + H+ (R04426, EC 1.1.1.85). Catalysed by 3-isopropylmalate dehydrogenase: leuB (R0382_002736). Then: 4-Methyl-2-oxopentanoate + CO2 <=> (2S)-2-Isopropyl-3-oxosuccinate (R01652). Non-enzymatic.

[Arginine succinyltransferase pathway, arginine => glutamate (module M00879, complete in this genome)]
(1) L-Arginine <=> N2-Succinyl-L-arginine. Succinyl-CoA + L-Arginine <=> CoA + N2-Succinyl-L-arginine (R00832, EC 2.3.1.109). Catalysed by arginine N-succinyltransferase: astA (R0382_002817).
(2) N2-Succinyl-L-arginine <=> N2-Succinyl-L-ornithine. N2-Succinyl-L-arginine + 2 H2O <=> N2-Succinyl-L-ornithine + CO2 + 2 Ammonia (R04189, EC 3.5.3.23). Catalysed by succinylarginine dihydrolase: astB (R0382_002819).
(3) N2-Succinyl-L-ornithine <=> N-Succinyl-L-glutamate 5-semialdehyde. Reaction R04217.
(4) N-Succinyl-L-glutamate 5-semialdehyde <=> N-Succinyl-L-glutamate. N-Succinyl-L-glutamate 5-semialdehyde + NAD+ + H2O <=> N-Succinyl-L-glutamate + NADH + H+ (R05049, EC 1.2.1.71). Catalysed by succinylglutamic semialdehyde dehydrogenase: astD (R0382_002818).
(5) N-Succinyl-L-glutamate <=> L-Glutamate. N-Succinyl-L-glutamate + H2O <=> L-Glutamate + Succinate (R00411, EC 3.5.1.96). Catalysed by succinylglutamate desuccinylase: astE (R0382_002820).

[Lipoic acid biosynthesis, plants and bacteria, octanoyl-ACP => dihydrolipoyl-E2/H (module M00881, complete in this genome)]
(1) Octanoyl-[acp] <=> [Lipoyl-carrier protein E2]-N6-octanoyl-L-lysine. Octanoyl-[acp] + Lipoyl-carrier protein E2 <=> [Lipoyl-carrier protein E2]-N6-octanoyl-L-lysine + Acyl-carrier protein (R12427, EC 2.3.1.181). Catalysed by lipoyl(octanoyl) transferase: lipB (R0382_001690).
(2) [Lipoyl-carrier protein E2]-N6-octanoyl-L-lysine <=> Enzyme N6-(dihydrolipoyl)lysine. [Lipoyl-carrier protein E2]-N6-octanoyl-L-lysine + [Fe-S] cluster scaffold protein carrying a [4Fe-4S]2+ cluster + 2 S-Adenosyl-L-methionine + 2 Reduced [2Fe-2S] ferredoxin + 8 H+ <=> Enzyme N6-(dihydrolipoyl)lysine + [Fe-S] cluster scaffold protein + 2 Hydrogen sulfide + 4 Fe2+ + 2 L-Methionine + 2 5'-Deoxyadenosine + 2 Oxidized [2Fe-2S] ferredoxin (R12423, EC 2.8.1.8). Catalysed by lipoyl synthase: lipA (R0382_001689).
(3) From the substrate of step 1: Octanoyl-[acp] <=> [Glycine cleavage system H]-N6-octanoyl-L-lysine. Octanoyl-[acp] + Glycine cleavage system H <=> [Glycine cleavage system H]-N6-octanoyl-L-lysine + Acyl-carrier protein (R12428, EC 2.3.1.181). Catalysed by lipoyl(octanoyl) transferase: lipB.
(4) [Glycine cleavage system H]-N6-octanoyl-L-lysine <=> Dihydrolipoylprotein. [Glycine cleavage system H]-N6-octanoyl-L-lysine + [Fe-S] cluster scaffold protein carrying a [4Fe-4S]2+ cluster + 2 S-Adenosyl-L-methionine + 2 Reduced [2Fe-2S] ferredoxin + 8 H+ <=> Dihydrolipoylprotein + [Fe-S] cluster scaffold protein + 2 Hydrogen sulfide + 4 Fe2+ + 2 L-Methionine + 2 5'-Deoxyadenosine + 2 Oxidized [2Fe-2S] ferredoxin (R12424, EC 2.8.1.8). Catalysed by lipoyl synthase: lipA.

[Pyrimidine deoxyribonucleotide biosynthesis, UDP => dTTP (module M00938, complete in this genome)]
(1) UDP <=> dUDP. Reaction R02018.
(2) dUDP <=> dUTP. ATP + dUDP <=> ADP + dUTP (R02331, EC 2.7.4.6). Catalysed by nucleoside-diphosphate kinase: ndk (R0382_003343).
(3) dUTP <=> dUMP. dUTP + H2O <=> dUMP + Diphosphate (R02100, EC 3.6.1.23). Catalysed by dUTP diphosphatase: dut (R0382_003198).
(4) dUMP <=> dTMP. Reaction R02101 or R06613.
(5) dTMP <=> dTDP. ATP + dTMP <=> ADP + dTDP (R02094, EC 2.7.4.9). Catalysed by dTMP kinase: tmk (R0382_002221).
(6) dTDP <=> dTTP. ATP + dTDP <=> ADP + dTTP (R02093, EC 2.7.4.6). Catalysed by nucleoside-diphosphate kinase: ndk.

[Tryptophan biosynthesis, chorismate => tryptophan (module M00023, complete in this genome)]
(1) Chorismate <=> Anthranilate. Chorismate + Ammonia <=> Anthranilate + Pyruvate + H2O (R00985, EC 4.1.3.27). Catalysed by anthranilate synthase component I: trpE (R0382_002745); anthranilate synthase component II: R0382_002744. Alternatively: Chorismate + L-Glutamine <=> Anthranilate + Pyruvate + L-Glutamate (R00986, EC 4.1.3.27). Catalysed by anthranilate synthase component I: trpE; anthranilate synthase component II: R0382_002744.
(2) Anthranilate <=> N-(5-Phospho-D-ribosyl)anthranilate. Reaction R01073.
(3) N-(5-Phospho-D-ribosyl)anthranilate <=> 1-(2-Carboxyphenylamino)-1-deoxy-D-ribulose 5-phosphate. Reaction R03509.
(4) 1-(2-Carboxyphenylamino)-1-deoxy-D-ribulose 5-phosphate <=> Indoleglycerol phosphate. Reaction R03508.
(5) Indoleglycerol phosphate <=> L-Tryptophan. L-Serine + Indoleglycerol phosphate <=> L-Tryptophan + D-Glyceraldehyde 3-phosphate + H2O (R02722, EC 4.2.1.20). Catalysed by tryptophan synthase alpha chain: trpA (R0382_002779).

[Phenylalanine biosynthesis, chorismate => phenylpyruvate => phenylalanine (module M00024, complete in this genome)]
(1) Chorismate <=> Prephenate (R01715, EC 5.4.99.5). Catalysed by chorismate mutase / prephenate dehydratase: pheA (R0382_002568).
(2) Prephenate <=> Phenylpyruvate. Prephenate <=> Phenylpyruvate + H2O + CO2 (R01373, EC 4.2.1.51). Catalysed by chorismate mutase / prephenate dehydratase: pheA.
(3) Phenylpyruvate <=> L-Phenylalanine. L-Phenylalanine + 2-Oxoglutarate <=> Phenylpyruvate + L-Glutamate (R00694, EC 2.6.1.9). Catalysed by histidinol-phosphate aminotransferase: hisC.

[Ornithine biosynthesis, glutamate => ornithine (module M00028, complete in this genome)]
(1) L-Glutamate <=> N-Acetyl-L-glutamate. Acetyl-CoA + L-Glutamate <=> CoA + N-Acetyl-L-glutamate (R00259, EC 2.3.1.1). Catalysed by amino-acid N-acetyltransferase: argA (R0382_001641).
(2) N-Acetyl-L-glutamate <=> N-Acetyl-L-glutamate 5-phosphate. ATP + N-Acetyl-L-glutamate <=> ADP + N-Acetyl-L-glutamate 5-phosphate (R02649, EC 2.7.2.8). Catalysed by acetylglutamate kinase: argB (R0382_001575).
(3) N-Acetyl-L-glutamate 5-phosphate <=> N-Acetyl-L-glutamate 5-semialdehyde. N-Acetyl-L-glutamate 5-semialdehyde + Orthophosphate + NADP+ <=> N-Acetyl-L-glutamate 5-phosphate + NADPH + H+ (R03443, EC 1.2.1.38). Catalysed by N-acetyl-gamma-glutamyl-phosphate reductase: argC (R0382_001903).
(4) N-Acetyl-L-glutamate 5-semialdehyde <=> N-Acetylornithine. Reaction R02283.
(5) N-Acetylornithine <=> L-Ornithine. Reaction R00669 or R02282.

[Adenine ribonucleotide biosynthesis, IMP => ADP,ATP (module M00049, complete in this genome)]
(1) IMP <=> N6-(1,2-Dicarboxyethyl)-AMP. Reaction R01135.
(2) N6-(1,2-Dicarboxyethyl)-AMP <=> AMP. N6-(1,2-Dicarboxyethyl)-AMP <=> Fumarate + AMP (R01083, EC 4.3.2.2). Catalysed by adenylosuccinate lyase: purB.
(3) AMP <=> ADP. ATP + AMP <=> 2 ADP (R00127, EC 2.7.4.3). Catalysed by adenylate kinase: adk (R0382_000399).
(4) ADP <=> ATP. ATP + NDP <=> ADP + Nucleoside triphosphate (R00331, EC 2.7.4.6). Catalysed by nucleoside-diphosphate kinase: ndk.

[CMP-KDO biosynthesis, ribulose-5P => CMP-KDO (module M00063, complete in this genome)]
(1) D-Ribulose 5-phosphate <=> D-Arabinose 5-phosphate. Reaction R01530.
(2) D-Arabinose 5-phosphate <=> 3-Deoxy-D-manno-octulosonate 8-phosphate. 3-Deoxy-D-manno-octulosonate 8-phosphate + Orthophosphate <=> Phosphoenolpyruvate + D-Arabinose 5-phosphate + H2O (R03254, EC 2.5.1.55). Catalysed by 2-dehydro-3-deoxyphosphooctonate aldolase (KDO 8-P synthase): kdsA (R0382_002911).
(3) 3-Deoxy-D-manno-octulosonate 8-phosphate <=> 3-Deoxy-D-manno-octulosonate. 3-Deoxy-D-manno-octulosonate 8-phosphate + H2O <=> 3-Deoxy-D-manno-octulosonate + Orthophosphate (R03350, EC 3.1.3.45). Catalysed by 3-deoxy-D-manno-octulosonate 8-phosphate phosphatase (KDO 8-P phosphatase): kdsC (R0382_000727).
(4) 3-Deoxy-D-manno-octulosonate <=> CMP-3-deoxy-D-manno-octulosonate. CTP + 3-Deoxy-D-manno-octulosonate <=> Diphosphate + CMP-3-deoxy-D-manno-octulosonate (R03351, EC 2.7.7.38). Catalysed by 3-deoxy-manno-octulosonate cytidylyltransferase (CMP-KDO synthetase): kdsB (R0382_000400).

[Assimilatory nitrate reduction, nitrate => ammonia (module M00531, complete in this genome)]
(1) Nitrate <=> Nitrite. Nitrite + Acceptor + H2O <=> Nitrate + Reduced acceptor (R00798, EC 1.7.99.-). Catalysed by nitrate reductase / nitrite oxidoreductase, beta subunit: narH (R0382_000798), narH (R0382_002084); nitrate reductase gamma subunit: narI (R0382_000796), narI (R0382_002086).
(2) Nitrite <=> Ammonia. Ammonia + 3 NAD+ + 2 H2O <=> Nitrite + 3 NADH + 3 H+ (R00787, EC 1.7.1.4). Catalysed by nitrite reductase [NAD(P)H] small subunit: nirD (R0382_002790), nirD (R0382_003065); nitrite reductase [NAD(P)H] large subunit: nirB (R0382_002789), nirB (R0382_003066). Alternatively: Ammonia + 3 NADP+ + 2 H2O <=> Nitrite + 3 NADPH + 3 H+ (R00789, EC 1.7.1.4). Catalysed by nitrite reductase [NAD(P)H] small subunit: nirD; nitrite reductase [NAD(P)H] large subunit: nirB.

[Cysteine biosynthesis, serine => cysteine (module M00021, complete in this genome)]
(1) L-Serine <=> O-Acetyl-L-serine. L-Serine + Acetyl-CoA <=> O-Acetyl-L-serine + CoA (R00586, EC 2.3.1.30). Catalysed by serine O-acetyltransferase: R0382_003194.
(2) O-Acetyl-L-serine + Hydrogen sulfide <=> L-Cysteine. O-Acetyl-L-serine + Hydrogen sulfide <=> L-Cysteine + Acetate (R00897, EC 2.5.1.47). Catalysed by cysteine synthase: cysK (R0382_001045).

[Glutathione biosynthesis, glutamate => glutathione (module M00118, complete in this genome)]
(1) L-Glutamate <=> gamma-L-Glutamyl-L-cysteine. ATP + L-Glutamate + L-Cysteine <=> ADP + Orthophosphate + gamma-L-Glutamyl-L-cysteine (R00894, EC 6.3.2.2). Catalysed by glutamate---cysteine ligase: gshA (R0382_001446).
(2) gamma-L-Glutamyl-L-cysteine <=> Glutathione. ATP + gamma-L-Glutamyl-L-cysteine + Glycine <=> ADP + Orthophosphate + Glutathione (R00497, EC 6.3.2.3). Catalysed by glutathione synthase: gshB (R0382_001445).

[Proline biosynthesis, glutamate => proline (module M00015, complete in this genome)]
(1) L-Glutamate <=> L-Glutamyl 5-phosphate. ATP + L-Glutamate <=> ADP + L-Glutamyl 5-phosphate (R00239, EC 2.7.2.11). Catalysed by glutamate 5-kinase: proB (R0382_001113).
(2) L-Glutamyl 5-phosphate <=> L-Glutamate 5-semialdehyde. Reaction R03313.
(3) L-Glutamate 5-semialdehyde <=> (S)-1-Pyrroline-5-carboxylate. L-Glutamate 5-semialdehyde <=> (S)-1-Pyrroline-5-carboxylate + H2O (R03314). Non-enzymatic.
(4) (S)-1-Pyrroline-5-carboxylate <=> L-Proline. L-Proline + NADP+ <=> (S)-1-Pyrroline-5-carboxylate + NADPH + H+ (R01251, EC 1.5.1.2). Catalysed by pyrroline-5-carboxylate reductase: proC (R0382_001868).

[Phosphatidylethanolamine (PE) biosynthesis, PA => PS => PE (module M00093, complete in this genome)]
(1) Phosphatidate <=> CDP-diacylglycerol. Reaction R01799.
(2) CDP-diacylglycerol <=> Phosphatidylserine. CDP-diacylglycerol + L-Serine <=> CMP + Phosphatidylserine (R01800, EC 2.7.8.8). Catalysed by CDP-diacylglycerol---serine O-phosphatidyltransferase: pssA (R0382_001520).
(3) Phosphatidylserine <=> Phosphatidylethanolamine. Phosphatidylserine <=> Phosphatidylethanolamine + CO2 (R02055, EC 4.1.1.65). Catalysed by phosphatidylserine decarboxylase: asd (R0382_001521).

[dTDP-L-Rha biosynthesis, Glc-1P => dTDP-L-Rha (module M00793, complete in this genome)]
(1) D-Glucose 1-phosphate <=> dTDP-glucose. Reaction R02328.
(2) dTDP-glucose <=> dTDP-4-oxo-6-deoxy-D-glucose. dTDP-glucose <=> dTDP-4-oxo-6-deoxy-D-glucose + H2O (R06513, EC 4.2.1.46). Catalysed by dTDP-glucose 4,6-dehydratase: rfbB (R0382_001473).
(3) dTDP-4-oxo-6-deoxy-D-glucose <=> dTDP-4-dehydro-beta-L-rhamnose. Reaction R06514.
(4) dTDP-4-dehydro-beta-L-rhamnose <=> dTDP-L-rhamnose. dTDP-L-rhamnose + NADP+ <=> dTDP-4-dehydro-beta-L-rhamnose + NADPH + H+ (R02777, EC 1.1.1.133). Catalysed by dTDP-4-dehydrorhamnose reductase: rfbD (R0382_001474).

[Thiamine salvage pathway, HMP/HET => TMP (module M00899, complete in this genome)]
(1) 5-(2-Hydroxyethyl)-4-methylthiazole <=> 4-Methyl-5-(2-phosphooxyethyl)thiazole. ATP + 5-(2-Hydroxyethyl)-4-methylthiazole <=> ADP + 4-Methyl-5-(2-phosphooxyethyl)thiazole (R04448, EC 2.7.1.50). Catalysed by hydroxyethylthiazole kinase: thiM (R0382_000935).
(2) New starting compound: 4-Amino-5-hydroxymethyl-2-methylpyrimidine <=> 4-Amino-2-methyl-5-(phosphooxymethyl)pyrimidine. Reaction R03471.
(3) 4-Amino-2-methyl-5-(phosphooxymethyl)pyrimidine <=> 4-Amino-5-hydroxymethyl-2-methylpyrimidine diphosphate. Reaction R04509.
(4) 4-Amino-5-hydroxymethyl-2-methylpyrimidine diphosphate + 4-Methyl-5-(2-phosphooxyethyl)thiazole <=> Thiamin monophosphate. 4-Amino-5-hydroxymethyl-2-methylpyrimidine diphosphate + 4-Methyl-5-(2-phosphooxyethyl)thiazole <=> Diphosphate + Thiamin monophosphate (R03223, EC 2.5.1.3). Catalysed by thiamine-phosphate pyrophosphorylase: thiE (R0382_000934).

[KDO2-lipid A biosynthesis, Raetz pathway, LpxL-LpxM type (module M00060, partly present)]
(1) UDP-N-acetyl-alpha-D-glucosamine <=> UDP-3-O-(3-hydroxytetradecanoyl)-N-acetylglucosamine. (3R)-3-Hydroxytetradecanoyl-[acyl-carrier protein] + UDP-N-acetyl-alpha-D-glucosamine <=> Acyl-carrier protein + UDP-3-O-(3-hydroxytetradecanoyl)-N-acetylglucosamine (R04567, EC 2.3.1.129). Catalysed by UDP-N-acetylglucosamine acyltransferase: lpxA (R0382_003034).
(2) UDP-3-O-(3-hydroxytetradecanoyl)-N-acetylglucosamine <=> UDP-3-O-(3-hydroxytetradecanoyl)-D-glucosamine. UDP-3-O-(3-hydroxytetradecanoyl)-N-acetylglucosamine + H2O <=> UDP-3-O-(3-hydroxytetradecanoyl)-D-glucosamine + Acetate (R04587, EC 3.5.1.108). Catalysed by UDP-3-O-[3-hydroxymyristoyl] N-acetylglucosamine deacetylase: lpxC (R0382_001068).
(3) UDP-3-O-(3-hydroxytetradecanoyl)-D-glucosamine <=> UDP-2,3-bis(3-hydroxytetradecanoyl)glucosamine. UDP-3-O-(3-hydroxytetradecanoyl)-D-glucosamine + (3R)-3-Hydroxytetradecanoyl-[acyl-carrier protein] <=> UDP-2,3-bis(3-hydroxytetradecanoyl)glucosamine + Acyl-carrier protein (R04550, EC 2.3.1.191). Catalysed by UDP-3-O-[3-hydroxymyristoyl] glucosamine N-acyltransferase: lpxD (R0382_003036).
(4) UDP-2,3-bis(3-hydroxytetradecanoyl)glucosamine <=> Lipid X. UDP-2,3-bis(3-hydroxytetradecanoyl)glucosamine + H2O <=> UMP + Lipid X (R04549, EC 3.6.1.54). Catalysed by UDP-2,3-diacylglucosamine hydrolase: R0382_001894.
(5) UDP-2,3-bis(3-hydroxytetradecanoyl)glucosamine + Lipid X <=> Lipid A disaccharide. UDP-2,3-bis(3-hydroxytetradecanoyl)glucosamine + Lipid X <=> UDP + Lipid A disaccharide (R04606, EC 2.4.1.182). Catalysed by lipid-A-disaccharide synthase: lpxB (R0382_003033).
(6) Lipid A disaccharide <=> 2,3,2'3'-Tetrakis(3-hydroxytetradecanoyl)-D-glucosaminyl-1,6-beta-D-glucosamine 1,4'-bisphosphate. ATP + Lipid A disaccharide <=> ADP + 2,3,2'3'-Tetrakis(3-hydroxytetradecanoyl)-D-glucosaminyl-1,6-beta-D-glucosamine 1,4'-bisphosphate (R04657, EC 2.7.1.130). Catalysed by tetraacyldisaccharide 4'-kinase: lpxK (R0382_000402).
(7) 2,3,2'3'-Tetrakis(3-hydroxytetradecanoyl)-D-glucosaminyl-1,6-beta-D-glucosamine 1,4'-bisphosphate <=> 3-Deoxy-D-manno-octulosonyl-lipid IV(A). 2,3,2'3'-Tetrakis(3-hydroxytetradecanoyl)-D-glucosaminyl-1,6-beta-D-glucosamine 1,4'-bisphosphate + CMP-3-deoxy-D-manno-octulosonate <=> 3-Deoxy-D-manno-octulosonyl-lipid IV(A) + CMP (R04658, EC 2.4.99.12). Catalysed by 3-deoxy-D-manno-octulosonic-acid transferase: waaA (R0382_001362).
(8) 3-Deoxy-D-manno-octulosonyl-lipid IV(A) <=> KDO2-lipid IVA. 3-Deoxy-D-manno-octulosonyl-lipid IV(A) + CMP-3-deoxy-D-manno-octulosonate <=> KDO2-lipid IVA + CMP (R05074, EC 2.4.99.13). Catalysed by 3-deoxy-D-manno-octulosonic-acid transferase: waaA.
(9) KDO2-lipid IVA <=> Lauroyl-KDO2-lipid IV(A). Reaction R05146.
(10) Lauroyl-KDO2-lipid IV(A) <=> KDO2-lipid A. Reaction R05075.

[Cobalamin biosynthesis, cobyrinate a,c-diamide => cobalamin (module M00122, partly present)]
(1) Cob(II)yrinate a,c diamide <=> Adenosyl cobyrinate a,c diamide. Reaction R12184.
(2) Adenosyl cobyrinate a,c diamide <=> Adenosyl cobyrinate hexaamide. Reaction R05225.
(3) Adenosyl cobyrinate hexaamide <=> Adenosyl cobinamide. ATP + Adenosyl cobyrinate hexaamide + (R)-1-Aminopropan-2-ol <=> ADP + Orthophosphate + Adenosyl cobinamide (R07302, EC 6.3.1.10). Catalysed by adenosylcobinamide-phosphate synthase: R0382_002035.
(4) Adenosyl cobinamide <=> Adenosyl cobinamide phosphate. Adenosyl cobinamide + ATP <=> Adenosyl cobinamide phosphate + ADP (R05221, EC 2.7.1.156). Catalysed by adenosylcobinamide kinase / adenosylcobinamide-phosphate guanylyltransferase: cobU (R0382_001350). Alternatively: Adenosyl cobinamide + GTP <=> Adenosyl cobinamide phosphate + GDP (R06558, EC 2.7.1.156). Catalysed by adenosylcobinamide kinase / adenosylcobinamide-phosphate guanylyltransferase: cobU.
* Alternative to steps 3-4: Adenosyl cobyrinate hexaamide <=> Adenosyl cobinamide phosphate. Adenosyl cobyrinate hexaamide + D-1-Aminopropan-2-ol O-phosphate + ATP <=> Adenosyl cobinamide phosphate + ADP + Orthophosphate (R06529, EC 6.3.1.10). Catalysed by adenosylcobinamide-phosphate synthase: R0382_002035.
(5) Adenosyl cobinamide phosphate <=> Adenosine-GDP-cobinamide. Adenosyl cobinamide phosphate + GTP <=> Adenosine-GDP-cobinamide + Diphosphate (R05222, EC 2.7.7.62). Catalysed by adenosylcobinamide kinase / adenosylcobinamide-phosphate guanylyltransferase: cobU.
(6) New starting compound: Dimethylbenzimidazole <=> N1-(5-Phospho-alpha-D-ribosyl)-5,6-dimethylbenzimidazole. Nicotinate D-ribonucleotide + Dimethylbenzimidazole <=> Nicotinate + N1-(5-Phospho-alpha-D-ribosyl)-5,6-dimethylbenzimidazole + H+ (R04148, EC 2.4.2.21). Catalysed by nicotinate-nucleotide--dimethylbenzimidazole phosphoribosyltransferase: cobT (R0382_001356).
(7) N1-(5-Phospho-alpha-D-ribosyl)-5,6-dimethylbenzimidazole <=> alpha-Ribazole. Reaction R04594.
(8) Adenosine-GDP-cobinamide + alpha-Ribazole <=> Cobamide coenzyme. Cobamide coenzyme + GMP <=> Adenosine-GDP-cobinamide + alpha-Ribazole (R05223, EC 2.7.8.26). Catalysed by adenosylcobinamide-GDP ribazoletransferase: cobS (R0382_001354).

[C5 isoprenoid biosynthesis, non-mevalonate pathway (module M00096, partly present)]
(1) D-Glyceraldehyde 3-phosphate + Pyruvate <=> 1-Deoxy-D-xylulose 5-phosphate. Pyruvate + D-Glyceraldehyde 3-phosphate <=> 1-Deoxy-D-xylulose 5-phosphate + CO2 (R05636, EC 2.2.1.7). Catalysed by 1-deoxy-D-xylulose-5-phosphate synthase: dxs (R0382_000039).
(2) 1-Deoxy-D-xylulose 5-phosphate <=> 2-C-Methyl-D-erythritol 4-phosphate. 2-C-Methyl-D-erythritol 4-phosphate + NADP+ <=> 1-Deoxy-D-xylulose 5-phosphate + NADPH + H+ (R05688, EC 1.1.1.267). Catalysed by 1-deoxy-D-xylulose-5-phosphate reductoisomerase: ispC (R0382_003040).
(3) 2-C-Methyl-D-erythritol 4-phosphate <=> 4-(Cytidine 5'-diphospho)-2-C-methyl-D-erythritol. Reaction R05633.
(4) 4-(Cytidine 5'-diphospho)-2-C-methyl-D-erythritol <=> 2-Phospho-4-(cytidine 5'-diphospho)-2-C-methyl-D-erythritol. 4-(Cytidine 5'-diphospho)-2-C-methyl-D-erythritol + ATP <=> 2-Phospho-4-(cytidine 5'-diphospho)-2-C-methyl-D-erythritol + ADP (R05634, EC 2.7.1.148). Catalysed by 4-diphosphocytidyl-2-C-methyl-D-erythritol kinase: ispE (R0382_000825).
(5) 2-Phospho-4-(cytidine 5'-diphospho)-2-C-methyl-D-erythritol <=> 2-C-Methyl-D-erythritol 2,4-cyclodiphosphate. 2-Phospho-4-(cytidine 5'-diphospho)-2-C-methyl-D-erythritol <=> 2-C-Methyl-D-erythritol 2,4-cyclodiphosphate + CMP (R05637, EC 4.6.1.12). Catalysed by 2-C-methyl-D-erythritol 2,4-cyclodiphosphate synthase: ispF (R0382_001892).
(6) 2-C-Methyl-D-erythritol 2,4-cyclodiphosphate <=> 1-Hydroxy-2-methyl-2-butenyl 4-diphosphate. 2-C-Methyl-D-erythritol 2,4-cyclodiphosphate + 2 Reduced ferredoxin <=> 1-Hydroxy-2-methyl-2-butenyl 4-diphosphate + H2O + 2 Oxidized ferredoxin (R08689, EC 1.17.7.1). Catalysed by (E)-4-hydroxy-3-methylbut-2-enyl-diphosphate synthase: ispG (R0382_003339). Alternatively: 1-Hydroxy-2-methyl-2-butenyl 4-diphosphate + H2O + Oxidized flavodoxin <=> 2-C-Methyl-D-erythritol 2,4-cyclodiphosphate + Reduced flavodoxin (R10859, EC 1.17.7.3). Catalysed by (E)-4-hydroxy-3-methylbut-2-enyl-diphosphate synthase: ispG.
(7) 1-Hydroxy-2-methyl-2-butenyl 4-diphosphate <=> Isopentenyl diphosphate. 1-Hydroxy-2-methyl-2-butenyl 4-diphosphate + 2 Reduced ferredoxin + 2 H+ <=> Isopentenyl diphosphate + 2 Oxidized ferredoxin + H2O (R05884, EC 1.17.7.4). Catalysed by 4-hydroxy-3-methylbut-2-en-1-yl diphosphate reductase: ispH (R0382_002954).
(8) Isopentenyl diphosphate <=> Dimethylallyl diphosphate. Reaction R01123.

[Siroheme biosynthesis, glutamyl-tRNA => siroheme (module M00846, partly present)]
(1) L-Glutamyl-tRNA(Glu) <=> (S)-4-Amino-5-oxopentanoate. Reaction R04109 (hemA), as in step 2 of module M00121.
(2) (S)-4-Amino-5-oxopentanoate <=> 5-Aminolevulinate. Reaction R02272 (hemL), as in step 3 of module M00121.
(3) 5-Aminolevulinate <=> Porphobilinogen. Reaction R00036 (hemB), as in step 4 of module M00121.
(4) Porphobilinogen <=> Hydroxymethylbilane. Reaction R00084 (hemC), as in step 5 of module M00121.
(5) Hydroxymethylbilane <=> Uroporphyrinogen III. Reaction R03165.
(6) Uroporphyrinogen III <=> Precorrin 2. 2 S-Adenosyl-L-methionine + Uroporphyrinogen III <=> 2 S-Adenosyl-L-homocysteine + Precorrin 2 (R03194, EC 2.1.1.107). Catalysed by uroporphyrin-III C-methyltransferase / precorrin-2 dehydrogenase / sirohydrochlorin ferrochelatase: cysG (R0382_003231); uroporphyrin-III C-methyltransferase: cobA (R0382_003063).
(7) Precorrin 2 <=> Sirohydrochlorin. Precorrin 2 + NAD+ <=> Sirohydrochlorin + NADH + H+ (R03947, EC 1.3.1.76). Catalysed by uroporphyrin-III C-methyltransferase / precorrin-2 dehydrogenase / sirohydrochlorin ferrochelatase: cysG.
(8) Sirohydrochlorin <=> Siroheme. Siroheme + 2 H+ <=> Fe2+ + Sirohydrochlorin (R02864, EC 4.99.1.4). Catalysed by uroporphyrin-III C-methyltransferase / precorrin-2 dehydrogenase / sirohydrochlorin ferrochelatase: cysG.

[Deoxyribonucleotide biosynthesis, ADP/GDP/CDP/UDP => dATP/dGTP/dCTP/dUTP (module M00053, partly present)]
(1) ADP <=> dADP. Reaction R02017.
